Cardiolipin Biosynthesis CL(12:0/13:0/a-13:0/24:0) (SMP0189675)

Organism: Homo sapiens
Category: Metabolite Pathway / Metabolic

Reactions among these elements:
1. Dihydroxyacetone phosphate + NADH => Glycerol 3-phosphate + NAD; enzyme: Glycerol-3-phosphate dehydrogenase [NAD(+)], cytoplasmic (GPD1)
2. Lauroyl-CoA + Glycerol 3-phosphate => Coenzyme A + LysoPA(12:0/0:0); enzyme: Glycerol-3-phosphate acyltransferase (GPAM), glycerol-3-phosphate acyltransferase

Proteins:
Glycerol-3-phosphate dehydrogenase [NAD(+)], cytoplasmic (GPD1, P21695); 1-Acyl-sn-glycerol-3-phosphate acyltransferase epsilon (AGPAT5, Q9NUQ2); Phosphatidate cytidylyltransferase 2 (CDS2, O95674); CDP-diacylglycerol--glycerol-3-phosphate 3-phosphatidyltransferase, mitochondrial (PGS1, Q32NB8); Phosphatidylglycerophosphatase and protein-tyrosine phosphatase 1 (PTPMT1, Q8WUK0); Cardiolipin synthase (CRLS1, Q9UJA2); Glycerol-3-phosphate acyltransferase

Genes in the diagram:
GPAM

Metabolites:
Coenzyme A; Cytidine monophosphate; Cytidine triphosphate; Dihydroxyacetone phosphate; Glycerol 3-phosphate; Hydrogen Ion; Lauroyl-CoA; LysoPA(12:0/0:0); NAD; NADH; PG(16:0/16:0); Phosphate; Pyrophosphate; Tridecanoyl-CoA; Water

Description:
Cardiolipin (CL) is an important component of the inner mitochondrial membrane where it constitutes about 20% of the total lipid composition. It is essential for the optimal function of numerous enzymes that are involved in mitochondrial energy metabolism (Wikipedia). Cardiolipin biosynthesis occurs mainly in the mitochondria, but there also exists an alternative synthesis route for CDP-diacylglycerol that takes place in the endoplasmic reticulum. This second route may supplement this pathway. All membrane-localized enzymes are coloured dark green in the image. First, dihydroxyacetone phosphate (or glycerone phosphate) from glycolysis is used by the cytosolic enzyme glycerol-3-phosphate dehydrogenase [NAD(+)] to synthesize sn-glycerol 3-phosphate. Second, the mitochondrial outer membrane enzyme glycerol-3-phosphate acyltransferase esterifies an acyl-group to the sn-1 position of sn-glycerol 3-phosphate to form 1-acyl-sn-glycerol 3-phosphate (lysophosphatidic acid or LPA). Third, the enzyme 1-acyl-sn-glycerol-3-phosphate acyltransferase converts LPA into phosphatidic acid (PA or 1,2-diacyl-sn-glycerol 3-phosphate) by esterifying an acyl-group to the sn-2 position of the glycerol backbone. PA is then transferred to the inner mitochondrial membrane to continue cardiolipin synthesis. Fourth, magnesium-dependent phosphatidate cytidylyltransferase catalyzes the conversion of PA into CDP-diacylglycerol. Fifth, CDP-diacylglycerol--glycerol-3-phosphate 3-phosphatidyltransferase synthesizes phosphatidylglycerophosphate (PGP). Sixth, phosphatidylglycerophosphatase and protein-tyrosine phosphatase dephosphorylates PGP to form phosphatidylglycerol (PG). Last, cardiolipin synthase catalyzes the synthesis of cardiolipin by transferring a phosphatidyl group from a second CDP-diacylglycerol to PG. It requires a divalent metal cation cofactor.

References:
PMID 16678169, PMID 21173190, PMID 22409430, PMID 16460752, PMID 24549054, PMID 7772607, PMID 14702039, PMID 17974005